Rectum.out.p_ctg.gfa.seq.fa.len.circular.fa.179 (ParkinsonLab/ChickenGIT_modeling): Reactions with no subsystem (part 1 of 2)
Organism: an organism or community that the file does not name
286 reactions and 17 genes.

1. Guanosine ion-coupled transport (rxn05204_c0)
   H+ [extracellular space] + Guanosine [extracellular space] ⇌ H+ [cytosol] + Guanosine [cytosol]
   Genes: Rectum_out_p_ctg_gfa_seq_fa_len_circular_1796326_1794704

2. transport of guanosine [extraorganism-cytosol](secondary symport) (rxn12427_c0)
   H+ [extracellular space] + Guanosine [periplasm] ⇌ H+ [cytosol] + Guanosine [cytosol]
   Genes: Rectum_out_p_ctg_gfa_seq_fa_len_circular_1796326_1794704

3. INSt2r (rxn05316_c0)
   H+ [extracellular space] + Inosine [extracellular space] ⇌ H+ [cytosol] + Inosine [cytosol]
   Genes: Rectum_out_p_ctg_gfa_seq_fa_len_circular_1796326_1794704
   MetaNetX MNXR100850

4. transport of inosine [extraorganism-cytosol](secondary symport) (rxn12445_c0)
   H+ [extracellular space] + Inosine [periplasm] ⇌ H+ [cytosol] + Inosine [cytosol]
   Genes: Rectum_out_p_ctg_gfa_seq_fa_len_circular_1796326_1794704

5. ADNt2r (rxn05318_c0)
   H+ [extracellular space] + Adenosine [extracellular space] ⇌ H+ [cytosol] + Adenosine [cytosol]
   Genes: Rectum_out_p_ctg_gfa_seq_fa_len_circular_1796326_1794704
   MetaNetX MNXR95461

6. transport of adenosine [extraorganism-cytosol](secondary symport) (rxn12381_c0)
   H+ [extracellular space] + Adenosine [periplasm] ⇌ H+ [cytosol] + Adenosine [cytosol]
   Genes: Rectum_out_p_ctg_gfa_seq_fa_len_circular_1796326_1794704

7. S-Adenosyl-L-homocysteine hydrolase (rxn00141_c0), EC 3.3.1.1
   H2O + S-Adenosyl-homocysteine ⇌ Adenosine + Homocysteine  (cytosol)
   KEGG R00192; MetaNetX MNXR95492

8. 5-Methyltetrahydrofolate:L-homocysteine S-methyltransferase (rxn00693_c0), EC 2.1.1.13
   5-Methyltetrahydrofolate + Homocysteine → L-Methionine + Tetrahydrofolate  (cytosol)
   KEGG R00946; MetaNetX MNXR101481

9. Bacterial Gram-positive biomass reaction (bio1)
   36.5027 H2O + 41.3099 ATP + 0.131708 L-Methionine + 0.0051655 S-Adenosyl-L-methionine + 0.0051655 CoA + 0.0051655 NAD + 0.302882 L-Glutamine + 0.302882 L-Glutamate + 0.0051655 NADP + 0.310489 L-Alanine + 0.475006 Glycine + 0.065235 GTP + 0.172124 L-Aspartate + 0.172124 L-Asparagine + 0.0434227 UTP + 0.0401912 CTP + 0.0051655 Tetrahydrofolate + 0.0051655 10-Formyltetrahydrofolate + 0.0142772 dATP + 0.216819 L-Threonine + 0.0277901 dGTP + 0.0142772 TTP + 0.37563 L-Lysine + 0.00189232 Bactoprenyl diphosphate + 0.0051655 Heme + 0.00729445 Mn2+ + 0.00729445 Zn2+ + 0.00729445 Co2+ + 0.00729445 fe3 + 0.0051655 ACP + 0.00729445 Ca2+ + 0.00729445 Cu2+ + 0.00729445 Fe2+ + 0.128855 L-Tyrosine + 0.224427 L-Arginine + 0.0660919 L-Cysteine + 0.0950963 L-Histidine + 0.313818 L-Isoleucine + 0.403208 L-Leucine + 0.204457 L-Phenylalanine + 0.186864 L-Proline + 0.25153 L-Serine + 0.063239 L-Tryptophan + 0.357086 L-Valine + 0.00729445 K+ + 0.00729445 Mg + 0.00189232 glycerol teichoic acid (n=45), linked, unsubstituted + 0.00189232 glycerol teichoic acid (n=45), linked, glucose substituted + 0.00189232 glycerol teichoic acid (n=45), linked, D-ala substituted + 0.0277901 dCTP + 0.00729445 Sulfate + 0.00729445 Cl- + 0.0051655 GSH + 0.0051655 FAD + 0.0051655 TPP + 0.0051655 Putrescine + 0.0051655 Spermidine + 0.0051655 5-Methyltetrahydrofolate + 0.0051655 Pyridoxal phosphate + 0.0051655 Riboflavin + 0.0051655 Calomide + 0.0051655 Siroheme + 0.00868943 Phosphatidylglycerol dioctadecanoyl + 0.00868943 Stearoylcardiolipin (B. subtilis) + 0.00868943 Diisoheptadecanoylphosphatidylglycerol + 0.00868943 Isoheptadecanoylcardiolipin (B. subtilis) + 0.00868943 Dianteisoheptadecanoylphosphatidylglycerol + 0.00868943 Anteisoheptadecanoylcardiolipin (B. subtilis) + 0.00868943 phosphatidylethanolamine dioctadecanoyl + 0.00868943 Dianteisoheptadecanoylphosphatidylethanolamine + 0.00868943 Diisoheptadecanoylphosphatidylethanolamine + 0.00189232 tcam + 0.00189232 Peptidoglycan polymer (n subunits) + 0.00189232 Stearoyllipoteichoic acid (n=24), linked, unsubstituted + 0.00189232 Isoheptadecanoyllipoteichoic acid (n=24), linked, unsubstituted + 0.00189232 Anteisoheptadecanoyllipoteichoic acid (n=24), linked, unsubstituted + 0.00189232 Stearoyllipoteichoic acid (n=24), linked, glucose substituted + 0.00189232 Isoheptadecanoyllipoteichoic acid (n=24), linked, glucose substituted + 0.00189232 Anteisoheptadecanoyllipoteichoic acid (n=24), linked, glucose substituted + 0.00189232 Stearoyllipoteichoic acid (n=24), linked, N-acetyl-D-glucosamine + 0.00189232 Isoheptadecanoyllipoteichoic acid (n=24), linked, N-acetyl-D-glucosamine + 0.00189232 Anteisoheptadecanoyllipoteichoic acid (n=24), linked, N-acetyl-D-glucosamine + 0.00189232 Stearoyllipoteichoic acid (n=24), linked, D-alanine substituted + 0.00189232 Isoheptadecanoyllipoteichoic acid (n=24), linked, D-alanine substituted + 0.00189232 Anteisoheptadecanoyllipoteichoic acid (n=24), linked, D-alanine substituted → 0.285899 PPi + 41.2497 Phosphate + 41.257 H+ + 41.257 ADP + 0.00756929 Peptidoglycan polymer (n-1 subunits) + 0.0051655 apo-ACP + 0.0051655 Dimethylbenzimidazole + 0.0051655 Cobinamide + Biomass  (cytosol)

10. Nicotinate-nucleotide:dimethylbenzimidazole phospho-D-ribosyltransferase (rxn02897_c0), EC 2.4.2.21
   Dimethylbenzimidazole + Nicotinate ribonucleotide ⇌ H+ + Niacin + alpha-Ribazole 5'-phosphate  (cytosol)
   KEGG R04148; MetaNetX MNXR101979

11. Nicotinate D-ribonucleotide:diphosphate phosphoribosyltransferase (rxn01265_c0), EC 2.4.2.11
   Niacin + PRPP → PPi + Nicotinate ribonucleotide  (cytosol)

12. ATP:nicotinamide-nucleotide adenylyltransferase (rxn02155_c0), EC 2.7.7.1, 2.7.7.18
   ATP + Nicotinate ribonucleotide ⇌ PPi + Deamido-NAD  (cytosol)
   KEGG R03005; MetaNetX MNXR101978

13. deamido-NAD+:ammonia ligase (AMP-forming) (rxn00138_c0), EC 6.3.1.5
   ATP + NH3 + Deamido-NAD → PPi + 2 H+ + AMP + NAD  (cytosol)
   KEGG R00189; MetaNetX MNXR101897

14. alpha-ribazole 5-phosphate phosphatase (rxn03150_c0), EC 3.1.3.73
   H2O + alpha-Ribazole 5'-phosphate → Phosphate + alpha-Ribazole  (cytosol)
   KEGG R04594; MetaNetX MNXR104116

15. Adenosylcobalamin 5'-phosphate synthase (rxn03538_c0), EC 2.7.8.26
   alpha-Ribazole + Adenosylcobinamide-GDP ⇌ H+ + GMP + Calomide  (cytosol)
   KEGG R05223; MetaNetX MNXR95469

16. ATP:GMP phosphotransferase (rxn00239_c0), EC 2.7.4.8
   H+ + ATP + GMP ⇌ ADP + GDP  (cytosol)
   KEGG R00332; MetaNetX MNXR100144

17. ATP:cobinamide Cobeta-adenosyltransferase (rxn05029_c0), EC 2.5.1.17
   ATP + Cobinamide ⇌ Triphosphate + Adenosyl cobinamide  (cytosol)

18. Adenosyl cobinamide kinase (rxn03536_c0), EC 2.7.1.156
   ATP + Adenosyl cobinamide → H+ + ADP + Adenosyl cobinamide phosphate  (cytosol)
   KEGG R05221; MetaNetX MNXR95465

19. Adenosyl cobinamide phosphate guanyltransferase (rxn03537_c0), EC 2.7.7.62
   GTP + Adenosyl cobinamide phosphate ⇌ PPi + Adenosylcobinamide-GDP  (cytosol)
   KEGG R05222; MetaNetX MNXR95216

20. CoA:apo-[acyl-carrier-protein] pantetheinephosphotransferase (rxn06023_c0), EC 2.7.8.7
   CoA + apo-ACP ⇌ H+ + ACP + Adenosine 3-5-bisphosphate  (cytosol)

21. Adenosine 3',5'-bisphosphate 3'-phosphohydrolase (rxn00137_c0), EC 3.1.3.7
   H2O + Adenosine 3-5-bisphosphate → Phosphate + AMP  (cytosol)
   KEGG R00188; MetaNetX MNXR96321

22. laurate-[acyl-carrier-protein] ligase (rxn08020_c0), EC 6.2.1.20
   ATP + ACP + ddca → PPi + H+ + AMP + Dodecanoyl-ACP  (cytosol)
   MetaNetX MNXR117984

23. Peptidoglycan subunit synthesis (rxn10199_c0)
   Undecaprenyl-diphospho-N-acetylmuramoyl--N-acetylglucosamine-L-ala-D-glu-meso-2-6-diaminopimeloyl-D-ala-D-ala + Peptidoglycan polymer (n-1 subunits) ⇌ Bactoprenyl diphosphate + Peptidoglycan polymer (n subunits)  (cytosol)

24. Undecaprenyl-diphosphate phosphohydrolase (rxn03901_c0), EC 3.6.1.27
   H2O + Bactoprenyl diphosphate → Phosphate + 2 H+ + Undecaprenylphosphate  (cytosol)

25. UDP-N-acetyl-D-glucosamine:undecaprenyl-phosphate N-acetyl-D-glucosamine phosphotransferase (rxn08040_c0), EC 2.7.8.33
   UDP-N-acetylglucosamine + Undecaprenylphosphate ⇌ UMP + Undecaprenyl diphospho N-acetyl-glucosamine  (cytosol)

26. TECA4S (rxn10197_c0)
   H2O + 30 UDP-glucose + 30 UDP-N-acetyl-D-galactosamine ⇌ 30 H+ + 30 UMP + 30 UDP + tcam  (cytosol)

27. UDP-N-acetyl-D-mannosamine:N-acetyl-beta-D-glucosaminyldiphosphoundecaprenol beta-1,4-N-acetylmannosaminyltransferase (rxn03852_c0), EC 2.4.1.187
   UDP-N-acetyl-D-mannosamine + Undecaprenyl diphospho N-acetyl-glucosamine ⇌ UDP + N-Acetyl-beta-D-mannosaminyl-1,4-N-acetyl-D- glucosaminyldiphosphoundecaprenol  (cytosol)
   MetaNetX MNXR109685

28. CDP-glycerol:poly(glycerophosphate) glycerophosphotransferase (rxn10192_c0), EC 2.7.8.12
   45 CDPglycerol + N-Acetyl-beta-D-mannosaminyl-1,4-N-acetyl-D- glucosaminyldiphosphoundecaprenol ⇌ 45 H+ + 45 CMP + Prenol-45n teichoic acid  (cytosol)

29. D-alanine-poly(phosphoribitol) ligase (rxn10191_c0), EC 6.1.1.13
   45 ATP + 45 D-Alanine + Prenol-45n teichoic acid → 45 PPi + 90 H+ + 45 AMP + Prenol-45n teichoic acid-alanine substituted  (cytosol)

30. Poly(glycerol-phosphate) alpha-glucosyltransferase (rxn10193_c0), EC 2.4.1.52
   45 UDP-glucose + Prenol-45n teichoic acid ⇌ 45 UDP + Prenol-45n teichoic acid-glucose substituted  (cytosol)

31. UDP-4-deoxy-4-formamido-L-arabinose:undecaprenyl-phosphate 4-deoxy-4-formamido-L-arabinosyltransferase (rxn07476_c0), EC 2.4.2.53, 2.7.8.30
   H+ + Undecaprenylphosphate + UDP-L-Ara4FN ⇌ UDP + Undecaprenyl phosphate alpha-L-Ara4FN  (cytosol)

32. iron (II) transport via ABC system (rxn05555_c0)
   H2O [cytosol] + ATP [cytosol] + Fe2+ [extracellular space] → Phosphate [cytosol] + H+ [cytosol] + ADP [cytosol] + Fe2+ [cytosol]
   Genes: Rectum_out_p_ctg_gfa_seq_fa_len_circular_1255432_1256877 or Rectum_out_p_ctg_gfa_seq_fa_len_circular_1794354_1792870 or Rectum_out_p_ctg_gfa_seq_fa_len_circular_703325_705511

33. protoheme ferro-lyase (protoporphyrin-forming) (rxn00224_c0), EC 4.99.1.1
   Fe2+ + Protoporphyrin ⇌ 2 H+ + Heme  (cytosol)

34. heme-transporting ATPase (rxn09115_c0), EC 3.6.3.41
   H2O [cytosol] + ATP [cytosol] + Heme [cytosol] → Phosphate [cytosol] + H+ [cytosol] + ADP [cytosol] + Heme [extracellular space]
   Genes: Rectum_out_p_ctg_gfa_seq_fa_len_circular_1794354_1792870

35. Heme transport via ABC system (rxn05148_c0)
   H2O [cytosol] + ATP [cytosol] + Heme [extracellular space] → Phosphate [cytosol] + H+ [cytosol] + ADP [cytosol] + Heme [cytosol]
   Genes: Rectum_out_p_ctg_gfa_seq_fa_len_circular_1794354_1792870

36. sirohydrochlorin ferrochelatase (rxn12221_c0)
   Fe2+ + Sirohydrochlorin ⇌ 2 H+ + Siroheme  (cytosol)

37. Na(+)-transporting ATPase (rxn05622_c0), EC 3.6.3.7, 7.2.2.1, 7.2.2.3
   H2O [cytosol] + ATP [cytosol] + Na+ [cytosol] → Phosphate [cytosol] + H+ [cytosol] + ADP [cytosol] + Na+ [extracellular space]
   Genes: Rectum_out_p_ctg_gfa_seq_fa_len_circular_1717517_1714734
   MetaNetX MNXR101802

38. Xanthosine transport via proton symport (rxn05680_c0)
   H+ [extracellular space] + Xanthosine [extracellular space] ⇌ H+ [cytosol] + Xanthosine [cytosol]
   Genes: Rectum_out_p_ctg_gfa_seq_fa_len_circular_1796326_1794704
   MetaNetX MNXR105246

39. deoxyguanosine transport in via proton symport (periplasm) (rxn08323_c0)
   H+ [extracellular space] + Deoxyguanosine [extracellular space] ⇌ H+ [cytosol] + Deoxyguanosine [cytosol]
   Genes: Rectum_out_p_ctg_gfa_seq_fa_len_circular_1796326_1794704

40. Mercury (Hg+2) ABC transporter (periplasm) (rxn08715_c0)
   H2O [cytosol] + ATP [cytosol] + Hg2+ [cytosol] → Phosphate [cytosol] + H+ [cytosol] + ADP [cytosol] + Hg2+ [extracellular space]
   Genes: Rectum_out_p_ctg_gfa_seq_fa_len_circular_701344_703083 or Rectum_out_p_ctg_gfa_seq_fa_len_circular_703325_705511

41. K(+)-importing ATPase (rxn08762_c0), EC 3.6.3.10, 3.6.3.12, 7.2.2.d
   H2O [cytosol] + ATP [cytosol] + K+ [extracellular space] → Phosphate [cytosol] + H+ [cytosol] + ADP [cytosol] + K+ [cytosol]
   Genes: Rectum_out_p_ctg_gfa_seq_fa_len_circular_1717502_1714728
   MetaNetX MNXR100657

42. Mg2+-importing ATPase (rxn08924_c0), EC 3.6.3.2, 7.2.2.m
   H2O [cytosol] + ATP [cytosol] + Mg [extracellular space] → Phosphate [cytosol] + H+ [cytosol] + ADP [cytosol] + Mg [cytosol]
   Genes: Rectum_out_p_ctg_gfa_seq_fa_len_circular_1489489_1487000 or Rectum_out_p_ctg_gfa_seq_fa_len_circular_1717517_1714734
   MetaNetX MNXR101505

43. magnesium (Mg+2) transport in/out via proton antiport (periplasm) (rxn08921_c0)
   2 H+ [cytosol] + Mg [extracellular space] ⇌ 2 H+ [extracellular space] + Mg [cytosol]

44. Lead (Pb+2) ABC transporter (rxn10344_c0)
   H2O [cytosol] + ATP [cytosol] + Pb [cytosol] → Phosphate [cytosol] + H+ [cytosol] + ADP [cytosol] + Pb [extracellular space]
   Genes: Rectum_out_p_ctg_gfa_seq_fa_len_circular_701344_703083 or Rectum_out_p_ctg_gfa_seq_fa_len_circular_703325_705511

45. H+/K+ gastric/non-gastric P-ATPase and ABC ATPase (rxn10558_c0)
   H2O [cytosol] + ATP [cytosol] + K+ [extracellular space] → Phosphate [cytosol] + ADP [cytosol] + H+ [extracellular space] + K+ [cytosol]
   Genes: Rectum_out_p_ctg_gfa_seq_fa_len_circular_1717502_1714728
   MetaNetX MNXR100657

46. Na+/K+-exchanging ATPase (rxn10578_c0)
   H2O [cytosol] + ATP [cytosol] + Na+ [cytosol] + K+ [extracellular space] → Phosphate [cytosol] + H+ [cytosol] + ADP [cytosol] + Na+ [extracellular space] + K+ [cytosol]
   Genes: Rectum_out_p_ctg_gfa_seq_fa_len_circular_1717502_1714728

47. H2Ot5 (rxn05319_c0)
   H2O [extracellular space] ⇌ H2O [cytosol]
   MetaNetX MNXR98641

48. Ammonia transport via diffusion (rxn05466_c0)
   NH3 [extracellular space] ⇌ NH3 [cytosol]
   MetaNetX MNXR101950

49. CO2 transporter via diffusion (rxn05467_c0)
   CO2 [extracellular space] ⇌ CO2 [cytosol]
   MetaNetX MNXR96810

50. O2 transport via diffusion (rxn05468_c0)
   O2 [extracellular space] ⇌ O2 [cytosol]
   MetaNetX MNXR102090

51. 5-Methylthio-D-ribose transport in/out via proton symport (rxn05481_c0)
   H+ [extracellular space] + 5-Methylthio-D-ribose [extracellular space] ⇌ H+ [cytosol] + 5-Methylthio-D-ribose [cytosol]

52. Methylthioadenosine methylthioribohydrolase (rxn01021_c0), EC 3.2.2.9, 3.2.2.16
   H2O + 5-Methylthioadenosine ⇌ Adenine + 5-Methylthio-D-ribose  (cytosol)
   KEGG R01401; MetaNetX MNXR101744

53. S-Adenosyl-L-homocysteine homocysteinylribohydrolase (rxn00143_c0), EC 3.2.2.9
   H2O + S-Adenosyl-homocysteine ⇌ Adenine + S-Ribosylhomocysteine  (cytosol)
   KEGG R00194; MetaNetX MNXR95625

54. S-methyl-5'-thioadenosine:phosphate S-methyl-5-thio-alpha-D-ribosyl-transferase (rxn01022_c0), EC 2.4.2.28
   Phosphate + 5-Methylthioadenosine ⇌ Adenine + methylthioribose-1-phosphate  (cytosol)
   KEGG R01402; MetaNetX MNXR101745

55. Deoxyadenosine:orthophosphate ribosyltransferase (rxn01859_c0), EC 2.4.2.1
   Phosphate + Deoxyadenosine ⇌ Adenine + deoxyribose-1-phosphate  (cytosol)
   KEGG R02557; MetaNetX MNXR103344

56. acetate reversible transport via proton symport (rxn05488_c0), EC 2.A.1.13.-
   H+ [extracellular space] + Acetate [extracellular space] ⇌ H+ [cytosol] + Acetate [cytosol]
   MetaNetX MNXR95429

57. propionate transp or t in via proton symp or t (rxn05634_c0), EC 2.A.20.-.-
   H+ [extracellular space] + Propionate [extracellular space] ⇌ H+ [cytosol] + Propionate [cytosol]

58. Urea transport via facilitate diffusion (rxn05667_c0)
   Urea [extracellular space] ⇌ Urea [cytosol]
   MetaNetX MNXR105156

59. (R)-Propane-1,2-diol transport via diffusion (extracellular to periplasm) (rxn07919_c0)
   (R)-1,2-Propanediol [cytosol] ⇌ (R)-1,2-Propanediol [extracellular space]
   MetaNetX MNXR94683

60. (S)-Propane-1,2-diol transport via diffusion (extracellular to periplasm) (rxn07921_c0)
   1,2-Propanediol [cytosol] ⇌ 1,2-Propanediol [extracellular space]

61. Cyanide transport via diffusion (extracellular to periplasm) (rxn08276_c0)
   HCN [cytosol] ⇌ HCN [extracellular space]

62. Dimethyl sulfoxide transport via diffusion (extracellular to periplasm) (rxn08358_c0)
   DMSO [cytosol] ⇌ DMSO [extracellular space]
   MetaNetX MNXR97533

63. Dimethyl sulfide transport via diffusion (extracellular to periplasm) (rxn08359_c0)
   Methyl sulfide [cytosol] ⇌ Methyl sulfide [extracellular space]

64. ethanol transport via diffusion (extracellular to periplasm) (rxn08428_c0)
   Ethanol [cytosol] ⇌ Ethanol [extracellular space]
   MetaNetX MNXR97980

65. Glyceraldehyde transport via diffusion (extracellular to periplasm) (rxn08635_c0)
   D-Glyceraldehyde [cytosol] ⇌ D-Glyceraldehyde [extracellular space]

66. hydrogen peroxide transport via diffusion (external) (rxn08685_c0)
   H2O2 [cytosol] ⇌ H2O2 [extracellular space]
   MetaNetX MNXR98640

67. hydrogen transport via diffusion (extracellular to periplasm) (rxn08691_c0)
   H2 [cytosol] ⇌ H2 [extracellular space]

68. Indole transport via diffusion (extracellular to periplasm) (rxn08751_c0)
   indol [cytosol] ⇌ indol [extracellular space]
   MetaNetX MNXR100836

69. molybdate transport via diffusion (extracellular to periplasm) (rxn08956_c0)
   Molybdate [cytosol] ⇌ Molybdate [extracellular space]

70. nitrious oxide transport via diffusion (extracellular to periplasm) (rxn08966_c0)
   Nitrous oxide [cytosol] ⇌ Nitrous oxide [extracellular space]

71. nitric oxide transport via diffusion (extracellular to periplasm) (rxn09008_c0)
   NO [cytosol] ⇌ NO [extracellular space]

72. propanal transport via diffusion (extracellular to periplasm) (rxn09169_c0)
   Propanal [cytosol] ⇌ Propanal [extracellular space]

73. Trimethylamine N-oxide transport via diffusion (extracellular to periplasm) (rxn09317_c0)
   (CH3)3NO [cytosol] ⇌ (CH3)3NO [extracellular space]

74. Methanethiol Transport (rxn10470_c0)
   MTTL [extracellular space] ⇌ MTTL [cytosol]

75. Methane Transport (rxn10471_c0)
   Methane [extracellular space] ⇌ Methane [cytosol]
   MetaNetX MNXR96664

76. CO transporter via diffusion (rxn10480_c0)
   H+ [extracellular space] + CO [cytosol] ⇌ H+ [cytosol] + CO [extracellular space]
   MetaNetX MNXR96863

77. Methanol diffusion (rxn10570_c0)
   Methanol [extracellular space] ⇌ Methanol [cytosol]
   MetaNetX MNXR101464

78. methanol:NAD+ oxidoreductase (rxn00430_c0), EC 1.1.1.244
   NAD + Methanol ⇌ H+ + NADH + Formaldehyde  (cytosol)
   KEGG R00605; MetaNetX MNXR95708

79. formaldehyde transport via diffusion (extracellular to periplasm) (rxn08461_c0)
   Formaldehyde [cytosol] ⇌ Formaldehyde [extracellular space]

80. Nitrogen exchange, diffusion (rxn10577_c0)
   N2 [extracellular space] ⇌ N2 [cytosol]

81. Ex16 (rxn31154_c0)
   hn [extracellular space] ⇌ hn [cytosol]

82. TrnRxn_cpd03662 (rxn39175_c0)
   n-Butanol [cytosol] ⇌ n-Butanol [extracellular space]

83. Acetone diffusion (rxn90022_c0)
   Acetone [cytosol] ⇌ Acetone [extracellular space]

84. rxn90023_c0
   1,3-Propanediol [cytosol] ⇌ 1,3-Propanediol [extracellular space]

85. chitobiose N-acetylglucosaminohydrolase (rxn00016_c0), EC 3.2.1.52, 3.2.1.29, 3.2.1.30
   H2O + Chitobiose → 2 N-Acetyl-D-glucosamine  (cytosol)
   KEGG R00022, R06141; MetaNetX MNXR95628

86. 5-aminolevulinate hydro-lyase (adding 5-aminolevulinate and cyclizing; porphobilinogen-forming) (rxn00029_c0), EC 4.2.1.24
   2 5-Aminolevulinate → 2 H2O + H+ + Porphobilinogen  (cytosol)
   KEGG R00036; MetaNetX MNXR103095

87. porphobilinogen:(4-[2-carboxyethyl]-3-[carboxymethyl]pyrrol-2-yl)methyltransferase (hydrolysing) (rxn00060_c0), EC 2.5.1.61, 4.3.1.8
   H2O + 4 Porphobilinogen → 4 NH3 + Hydroxymethylbilane  (cytosol)
   KEGG R00084; MetaNetX MNXR100658

88. Hydroxymethylbilane hydro-lyase(cyclizing) (rxn02264_c0), EC 4.2.1.75
   Hydroxymethylbilane ⇌ H2O + UroporphyrinogenIII  (cytosol)
   KEGG R03165; MetaNetX MNXR105139

89. S-Adenosyl-L-methionine:uroporphyrin-III C-methyltransferase (rxn02287_c0), EC 2.1.1.107
   2 S-Adenosyl-L-methionine + UroporphyrinogenIII ⇌ H+ + 2 S-Adenosyl-homocysteine + Precorrin 2  (cytosol)
   KEGG R03194; MetaNetX MNXR105137

90. sirohydrochlorin dehydrogenase (rxn13395_c0)
   NADP + Precorrin 2 ⇌ 2 H+ + NADPH + Sirohydrochlorin  (cytosol)

91. Uroporphyrinogen-III carboxy-lyase (rxn02288_c0), EC 4.1.1.37
   4 H+ + UroporphyrinogenIII → 4 CO2 + CoproporphyrinogenIII  (cytosol)
   KEGG R03197; MetaNetX MNXR105140

92. coproporphyrinogen-III:S-adenosyl-L-methionine oxidoreductase(decarboxylating) (rxn04704_c0), EC 1.3.98.3
   2 S-Adenosyl-L-methionine + CoproporphyrinogenIII → 2 CO2 + 2 L-Methionine + ProtoporphyrinogenIX + 2 5'-Deoxyadenosine  (cytosol)
   KEGG R06895; MetaNetX MNXR96881

93. protoporphyrinogen oxidase (anaerobic) (rxn09180_c0), EC 1.3.3.4
   3 Fumarate + ProtoporphyrinogenIX → 3 Succinate + Protoporphyrin  (cytosol)

94. Transport of succinate, extracellular (rxn05654_c0), EC 2.A.56.-.-
   2 H+ [extracellular space] + Succinate [extracellular space] ⇌ 2 H+ [cytosol] + Succinate [cytosol]

95. fumarate reductase, cytosolic/mitochondrial (rxn09753_c0)
   Fumarate + FADH2 ⇌ H+ + Succinate + FAD  (cytosol)

96. 5-deoxyadenosine phosphorylase (rxn39250_c0), EC 2.4.2.28
   Phosphate + 5'-Deoxyadenosine → Adenine + 5-Deoxyribose-1-phosphate  (cytosol)

97. S-methyl-5-thioribose-1-phosphate isomerase (rxn39251_c0)
   5-Deoxyribose-1-phosphate ⇌ 5-deoxy-D-ribulose-1-phosphate-c0  (cytosol)

98. 5-deoxyribulose-1-phosphate aldolase (rxn39252_c0)
   5-deoxy-D-ribulose-1-phosphate-c0 ⇌ Acetaldehyde + Glycerone-phosphate  (cytosol)

99. acetaldehyde transport via diffusion (extracellular to periplasm) (rxn08032_c0)
   Acetaldehyde [cytosol] ⇌ Acetaldehyde [extracellular space]

100. L-aspartate oxidase (rxn13812_c0)
   L-Aspartate + Glycerone-phosphate + FAD → 2 H2O + Phosphate + Quinolinate + FADH2  (cytosol)

101. Nicotinate-nucleotide:pyrophosphate phosphoribosyltransferase (carboxylating) (rxn02402_c0), EC 2.4.2.19
   H+ + PRPP + Quinolinate → PPi + CO2 + Nicotinate ribonucleotide  (cytosol)
   KEGG R03348; MetaNetX MNXR101980

102. carbonate hydro-lyase (carbon-dioxide-forming) (rxn00102_c0), EC 4.2.1.1
   H+ + H2CO3 ⇌ H2O + CO2  (cytosol)
   KEGG R00132, R10092; MetaNetX MNXR100482

103. UTP:alpha-D-glucose-1-phosphate uridylyltransferase (rxn00213_c0), EC 2.7.7.64, 2.7.7.9
   UTP + Glucose-1-phosphate ⇌ PPi + UDP-glucose  (cytosol)
   MetaNetX MNXR100022

104. stearoyl-UDP-glucosyltransferase (diglucosyl) (rxn10273_c0)
   UDP-glucose + Monoglucosyl-1,2 distearoylglycerol ⇌ UDP + Diglucosyl-1,2 distearoylglycerol  (cytosol)

105. stearoyl-lipoteichoic acid synthesis (n=24), linked, unsubstituted (rxn10291_c0), EC 2.7.8.12
   24 CDPglycerol + Diglucosyl-1,2 distearoylglycerol ⇌ 24 H+ + 24 CMP + Stearoyllipoteichoic acid (n=24), linked, unsubstituted  (cytosol)

106. stearoyl-lipoteichoic acid synthesis (n=24), linked, glucose substituted (rxn10300_c0), EC 2.4.1.52
   24 UDP-glucose + Stearoyllipoteichoic acid (n=24), linked, unsubstituted ⇌ 24 UDP + Stearoyllipoteichoic acid (n=24), linked, glucose substituted  (cytosol)

107. stearoyl-lipoteichoic acid synthesis (n=24), linked, N-acetylglucosamine substituted (rxn10309_c0), EC 2.7.8.-
   24 UDP-N-acetylglucosamine + Stearoyllipoteichoic acid (n=24), linked, unsubstituted ⇌ 24 UDP + Stearoyllipoteichoic acid (n=24), linked, N-acetyl-D-glucosamine  (cytosol)

108. stearoyl-lipoteichoic acid synthesis (n=24), unlinked, D-alanine substituted (rxn10318_c0)
   24 ATP + 24 D-Alanine + Stearoyllipoteichoic acid (n=24), linked, unsubstituted → 24 PPi + 48 H+ + 24 AMP + Stearoyllipoteichoic acid (n=24), linked, D-alanine substituted  (cytosol)

109. isoheptadecanoyl-UDP-glucosyltransferase (diglucosyl) (rxn10274_c0)
   UDP-glucose + Monoglucosyl-1,2 diisoheptadecanoylglycerol ⇌ UDP + Diglucosyl-1,2 diisoheptadecanoylglycerol  (cytosol)

110. isoheptadecanoyl-lipoteichoic acid synthesis (n=24), linked, unsubstituted (rxn10292_c0), EC 2.7.8.12
   24 CDPglycerol + Diglucosyl-1,2 diisoheptadecanoylglycerol ⇌ 24 H+ + 24 CMP + Isoheptadecanoyllipoteichoic acid (n=24), linked, unsubstituted  (cytosol)

111. isoheptadecanoyl-lipoteichoic acid synthesis (n=24), linked, glucose substituted (rxn10301_c0), EC 2.4.1.52
   24 UDP-glucose + Isoheptadecanoyllipoteichoic acid (n=24), linked, unsubstituted ⇌ 24 UDP + Isoheptadecanoyllipoteichoic acid (n=24), linked, glucose substituted  (cytosol)

112. isoheptadecanoyl-lipoteichoic acid synthesis (n=24), linked, N-acetylglucosamine substituted (rxn10310_c0), EC 2.7.8.-
   24 UDP-N-acetylglucosamine + Isoheptadecanoyllipoteichoic acid (n=24), linked, unsubstituted ⇌ 24 UDP + Isoheptadecanoyllipoteichoic acid (n=24), linked, N-acetyl-D-glucosamine  (cytosol)

113. isoheptadecanoyl-lipoteichoic acid synthesis (n=24), unlinked, D-alanine substituted (rxn10319_c0)
   24 ATP + 24 D-Alanine + Isoheptadecanoyllipoteichoic acid (n=24), linked, unsubstituted → 24 PPi + 48 H+ + 24 AMP + Isoheptadecanoyllipoteichoic acid (n=24), linked, D-alanine substituted  (cytosol)

114. anteisoheptadecanoyl-UDP-glucosyltransferase (diglucosyl) (rxn10275_c0)
   UDP-glucose + Monoglucosyl-1,2 dianteisoheptadecanoylglycerol ⇌ UDP + Diglucosyl-1,2 dianteisoheptadecanoylglycerol  (cytosol)

115. anteisoheptadecanoyl-lipoteichoic acid synthesis (n=24), linked, unsubstituted (rxn10293_c0), EC 2.7.8.12
   24 CDPglycerol + Diglucosyl-1,2 dianteisoheptadecanoylglycerol ⇌ 24 H+ + 24 CMP + Anteisoheptadecanoyllipoteichoic acid (n=24), linked, unsubstituted  (cytosol)

116. anteisoheptadecanoyl-lipoteichoic acid synthesis (n=24), linked, glucose substituted (rxn10302_c0), EC 2.4.1.52
   24 UDP-glucose + Anteisoheptadecanoyllipoteichoic acid (n=24), linked, unsubstituted ⇌ 24 UDP + Anteisoheptadecanoyllipoteichoic acid (n=24), linked, glucose substituted  (cytosol)

117. anteisoheptadecanoyl-lipoteichoic acid synthesis (n=24), linked, N-acetylglucosamine substituted (rxn10311_c0), EC 2.7.8.-
   24 UDP-N-acetylglucosamine + Anteisoheptadecanoyllipoteichoic acid (n=24), linked, unsubstituted ⇌ 24 UDP + Anteisoheptadecanoyllipoteichoic acid (n=24), linked, N-acetyl-D-glucosamine  (cytosol)

118. anteisoheptadecanoyl-lipoteichoic acid synthesis (n=24), unlinked, D-alanine substituted (rxn10320_c0)
   24 ATP + 24 D-Alanine + Anteisoheptadecanoyllipoteichoic acid (n=24), linked, unsubstituted → 24 PPi + 48 H+ + 24 AMP + Anteisoheptadecanoyllipoteichoic acid (n=24), linked, D-alanine substituted  (cytosol)

119. stearoyl-UDP-glucosyltransferase (monoglucosyl) (rxn10282_c0)
   UDP-glucose + 1,2-Diacyl-sn-glycerol dioctadecanoyl ⇌ UDP + Monoglucosyl-1,2 distearoylglycerol  (cytosol)

120. isoheptadecanoyl-UDP-glucosyltransferase (monoglucosyl) (rxn10283_c0)
   UDP-glucose + 1,2-Diisoheptadecanoyl-sn-glycerol ⇌ UDP + Monoglucosyl-1,2 diisoheptadecanoylglycerol  (cytosol)

121. anteisoheptadecanoyl-UDP-glucosyltransferase (monoglucosyl) (rxn10284_c0)
   UDP-glucose + 1,2-Dianteisoheptadecanoyl-sn-glycerol ⇌ UDP + Monoglucosyl-1,2 dianteisoheptadecanoylglycerol  (cytosol)

122. UDP-N-acetyl-D-glucosamine 2-epimerase (rxn00297_c0), EC 5.1.3.14
   UDP-N-acetylglucosamine ⇌ UDP-N-acetyl-D-mannosamine  (cytosol)
   MetaNetX MNXR105024

123. GTP 7,8-8,9-dihydrolase (rxn00299_c0), EC 3.5.4.16
   H2O + GTP → 2 H+ + Formate + 7,8-Dihydroneopterin 3'-triphosphate  (cytosol)
   KEGG R00424; MetaNetX MNXR100453

124. glycinamide ribonucleotide transformylase (rxn04783_c0), EC 2.1.2.-
   ATP + Formate + GAR → Phosphate + H+ + ADP + N-Formyl-GAR  (cytosol)
   KEGG R06974; MetaNetX MNXR100042

125. 5'-Phosphoribosylformylglycinamide:L-glutamine amido-ligase (ADP-forming) (rxn03084_c0), EC 6.3.5.3
   H2O + ATP + L-Glutamine + N-Formyl-GAR → Phosphate + H+ + ADP + L-Glutamate + 5'-Phosphoribosylformylglycinamidine  (cytosol)
   MetaNetX MNXR108904

126. glutamate racemase (rxn00193_c0), EC 5.1.1.3
   L-Glutamate ⇌ D-Glutamate  (cytosol)
   KEGG R00260; MetaNetX MNXR100288

127. L-Glutamate:L-cysteine gamma-ligase (ADP-forming) (rxn00646_c0), EC 6.3.2.2
   ATP + L-Glutamate + L-Cysteine → Phosphate + H+ + ADP + gamma-Glutamylcysteine  (cytosol)
   KEGG R00894; MetaNetX MNXR100074

128. gamma-L-Glutamyl-L-cysteine:glycine ligase (ADP-forming) (rxn00351_c0), EC 6.3.2.3
   ATP + Glycine + gamma-Glutamylcysteine → Phosphate + H+ + ADP + GSH  (cytosol)
   KEGG R00497; MetaNetX MNXR100450

129. L-Leucine:2-oxoglutarate aminotransferase (rxn00806_c0), EC 2.6.1.42, 2.6.1.6, 2.6.1.67
   2-Oxoglutarate + L-Leucine ⇌ L-Glutamate + 4MOP  (cytosol)
   KEGG R01090; MetaNetX MNXR96229

130. L-Isoleucine:2-oxoglutarate aminotransferase (rxn01575_c0), EC 2.6.1.42
   2-Oxoglutarate + L-Isoleucine ⇌ L-Glutamate + 3MOP  (cytosol)
   KEGG R02199; MetaNetX MNXR96228

131. 7,8-dihydropteroate:L-glutamate ligase (ADP-forming) (rxn01603_c0), EC 6.3.2.12
   ATP + L-Glutamate + Dihydropteroate → Phosphate + H+ + ADP + Dihydrofolate  (cytosol)
   MetaNetX MNXR97403

132. rxn11174 (rxn11174_c0)
   Pyruvate + L-Glutamate ⇌ 2-Oxoglutarate + D-Alanine  (cytosol)

133. Transport of a-ketoglutarate, extracellular (rxn05493_c0), EC 2.A.1.6.-
   2 H+ [extracellular space] + 2-Oxoglutarate [extracellular space] ⇌ 2 H+ [cytosol] + 2-Oxoglutarate [cytosol]
   MetaNetX MNXR95661

134. GLUt2 (rxn05297_c0)
   H+ [extracellular space] + L-Glutamate [extracellular space] ⇌ H+ [cytosol] + L-Glutamate [cytosol]

135. (S)-3-methyl-2-oxopentanoate:NAD+ 2-oxidoreductase (CoA-methylbutanoylating) (rxn02269_c0), EC 1.2.1.25
   CoA + NAD + 3MOP → CO2 + NADH + 2-Methylbutyryl-CoA  (cytosol)
   MetaNetX MNXR102174

136. b-ketoacyl synthetase (Anteiso-C17:0) (rxn05276_c0)
   17 H+ + 12 NADPH + 6 Malonyl-CoA + 2-Methylbutyryl-CoA → 5 H2O + 6 CO2 + 7 CoA + 12 NADP + fa12  (cytosol)

137. 4-methyl-2-oxopentanoate:NAD+ oxidoreductase (CoA-mehtylpropanoylating) (rxn01207_c0), EC 1.2.1.25
   CoA + NAD + 4MOP → CO2 + NADH + Isovaleryl-CoA  (cytosol)
   KEGG R01651; MetaNetX MNXR102172

138. b-ketoacyl synthetase (Iso-C17:0) (rxn05275_c0)
   17 H+ + 12 NADPH + 6 Malonyl-CoA + Isovaleryl-CoA → 5 H2O + 6 CO2 + 7 CoA + 12 NADP + fa11  (cytosol)

139. 2-(Formamido)-N1-(5-phosphoribosyl)acetamidine cyclo-ligase (ADP-forming) (rxn02937_c0), EC 6.3.3.1
   ATP + 5'-Phosphoribosylformylglycinamidine → Phosphate + H+ + ADP + AIR  (cytosol)
   MetaNetX MNXR108734

140. phosphoribosylaminoimidazole carboxylase (ATP-dependent) (rxn10053_c0)
   H2O + ATP + CO2 + AIR → Phosphate + 2 H+ + ADP + 5'-Phosphoribosyl-4-carboxy-5-aminoimidazole  (cytosol)

141. 1-(5-Phosphoribosyl)-5-amino-4-carboxyimidazole:L-aspartate ligase (ADP-forming) (rxn03147_c0), EC 6.3.2.6
   ATP + L-Aspartate + 5'-Phosphoribosyl-4-carboxy-5-aminoimidazole → Phosphate + H+ + ADP + SAICAR  (cytosol)
   MetaNetX MNXR103158

142. 1-(5'-Phosphoribosyl)-5-amino-4-(N-succinocarboxamide)-imidazole AMP-lyase (rxn03136_c0), EC 4.3.2.2
   SAICAR ⇌ H+ + Fumarate + AICAR  (cytosol)
   MetaNetX MNXR95494